Pathway: Purine metabolism - Francisella tularensis subsp. tularensis NE061598
KEGG pathway ftr00230
Organism: Francisella tularensis subsp. tularensis NE061598 (Prokaryotes > Bacteria > other Gammaproteobacteria > Francisella)
Genes are placed on KEGG's reference pathway by orthology. The organism may not use every step.
Class: Metabolism > Nucleotide metabolism

De novo purine biosynthesis, PRPP + glutamine => IMP (module M00048, complete in this genome):
Step 1: 5-Phospho-alpha-D-ribose 1-diphosphate + L-Glutamine => 5-Phosphoribosylamine. 5-Phosphoribosylamine + Diphosphate + L-Glutamate <=> L-Glutamine + 5-Phospho-alpha-D-ribose 1-diphosphate + H2O (R01072, EC 2.4.2.14). Catalysed by amidophosphoribosyltransferase: NE061598_10015.
Step 2: 5-Phosphoribosylamine => 5'-Phosphoribosylglycinamide. ATP + 5-Phosphoribosylamine + Glycine <=> ADP + Orthophosphate + 5'-Phosphoribosylglycinamide (R04144, EC 6.3.4.13). Catalysed by fusion protein PurCD: NE061598_05135.
Step 3: 5'-Phosphoribosylglycinamide => 5'-Phosphoribosyl-N-formylglycinamide. 10-Formyltetrahydrofolate + 5'-Phosphoribosylglycinamide <=> Tetrahydrofolate + 5'-Phosphoribosyl-N-formylglycinamide (R04325, EC 2.1.2.2). Catalysed by phosphoribosylglycinamide formyltransferase 1: NE061598_05140. Alternatively: Formate + ATP + 5'-Phosphoribosylglycinamide <=> ADP + Orthophosphate + 5'-Phosphoribosyl-N-formylglycinamide (R06974, EC 6.3.1.21). Catalysed by phosphoribosylglycinamide formyltransferase 2: purT (NE061598_10290).
Step 4: 5'-Phosphoribosyl-N-formylglycinamide => 2-(Formamido)-N1-(5'-phosphoribosyl)acetamidine. ATP + 5'-Phosphoribosyl-N-formylglycinamide + L-Glutamine + H2O <=> ADP + Orthophosphate + 2-(Formamido)-N1-(5'-phosphoribosyl)acetamidine + L-Glutamate (R04463, EC 6.3.5.3). Catalysed by phosphoribosylformylglycinamidine synthase: NE061598_10010.
Step 5: 2-(Formamido)-N1-(5'-phosphoribosyl)acetamidine => Aminoimidazole ribotide. ATP + 2-(Formamido)-N1-(5'-phosphoribosyl)acetamidine <=> ADP + Orthophosphate + Aminoimidazole ribotide (R04208, EC 6.3.3.1). Catalysed by phosphoribosylformylglycinamidine cyclo-ligase: NE061598_05130.
Step 6: Aminoimidazole ribotide => 5-Carboxyamino-1-(5-phospho-D-ribosyl)imidazole. ATP + Aminoimidazole ribotide + HCO3- <=> ADP + Orthophosphate + 5-Carboxyamino-1-(5-phospho-D-ribosyl)imidazole (R07404, EC 6.3.4.18). Catalysed by 5-(carboxyamino)imidazole ribonucleotide synthase: NE061598_05150.
Step 7: 5-Carboxyamino-1-(5-phospho-D-ribosyl)imidazole <=> 1-(5-Phospho-D-ribosyl)-5-amino-4-imidazolecarboxylate (R07405, EC 5.4.99.18). Catalysed by 5-(carboxyamino)imidazole ribonucleotide mutase: NE061598_05145.
Step 8: 1-(5-Phospho-D-ribosyl)-5-amino-4-imidazolecarboxylate <=> 1-(5'-Phosphoribosyl)-5-amino-4-(N-succinocarboxamide)-imidazole. ATP + 1-(5-Phospho-D-ribosyl)-5-amino-4-imidazolecarboxylate + L-Aspartate <=> ADP + Orthophosphate + 1-(5'-Phosphoribosyl)-5-amino-4-(N-succinocarboxamide)-imidazole (R04591, EC 6.3.2.6). Catalysed by fusion protein PurCD: NE061598_05135.
Step 9: 1-(5'-Phosphoribosyl)-5-amino-4-(N-succinocarboxamide)-imidazole <=> 1-(5'-Phosphoribosyl)-5-amino-4-imidazolecarboxamide. 1-(5'-Phosphoribosyl)-5-amino-4-(N-succinocarboxamide)-imidazole <=> Fumarate + 1-(5'-Phosphoribosyl)-5-amino-4-imidazolecarboxamide (R04559, EC 4.3.2.2). Catalysed by adenylosuccinate lyase: NE061598_00095.
Step 10: 1-(5'-Phosphoribosyl)-5-amino-4-imidazolecarboxamide => 1-(5'-Phosphoribosyl)-5-formamido-4-imidazolecarboxamide. 10-Formyltetrahydrofolate + 1-(5'-Phosphoribosyl)-5-amino-4-imidazolecarboxamide <=> Tetrahydrofolate + 1-(5'-Phosphoribosyl)-5-formamido-4-imidazolecarboxamide (R04560, EC 2.1.2.3). Catalysed by phosphoribosylaminoimidazolecarboxamide formyltransferase / IMP cyclohydrolase: NE061598_01160.
Step 11: 1-(5'-Phosphoribosyl)-5-formamido-4-imidazolecarboxamide <=> IMP. IMP + H2O <=> 1-(5'-Phosphoribosyl)-5-formamido-4-imidazolecarboxamide (R01127, EC 3.5.4.10). Catalysed by phosphoribosylaminoimidazolecarboxamide formyltransferase / IMP cyclohydrolase: NE061598_01160.

Guanine ribonucleotide biosynthesis, IMP => GDP,GTP (module M00050, complete in this genome):
Step 1: IMP => Xanthosine 5'-phosphate. IMP + NAD+ + H2O <=> Xanthosine 5'-phosphate + NADH + H+ (R01130, EC 1.1.1.205). Catalysed by IMP dehydrogenase: NE061598_09750.
Step 2: Xanthosine 5'-phosphate => GMP. ATP + Xanthosine 5'-phosphate + Ammonia <=> AMP + Diphosphate + GMP (R01230, EC 6.3.5.2). Catalysed by GMP synthase (glutamine-hydrolysing): guaA (NE061598_05845). Alternatively: ATP + Xanthosine 5'-phosphate + L-Glutamine + H2O <=> AMP + Diphosphate + GMP + L-Glutamate (R01231, EC 6.3.5.2). Catalysed by GMP synthase (glutamine-hydrolysing): guaA.
Step 3: GMP <=> GDP. ATP + GMP <=> ADP + GDP (R00332, EC 2.7.4.8). Catalysed by guanylate kinase: NE061598_08215.
Step 4: GDP <=> GTP. ATP + GDP <=> ADP + GTP (R00330, EC 2.7.4.6). Catalysed by nucleoside-diphosphate kinase: NE061598_02000.

Adenine ribonucleotide biosynthesis, IMP => ADP,ATP (module M00049, complete in this genome):
Step 1: IMP => N6-(1,2-Dicarboxyethyl)-AMP. GTP + IMP + L-Aspartate <=> GDP + Orthophosphate + N6-(1,2-Dicarboxyethyl)-AMP (R01135, EC 6.3.4.4). Catalysed by adenylosuccinate synthase: NE061598_01165.
Step 2: N6-(1,2-Dicarboxyethyl)-AMP => AMP. N6-(1,2-Dicarboxyethyl)-AMP <=> Fumarate + AMP (R01083, EC 4.3.2.2). Catalysed by adenylosuccinate lyase: NE061598_00095.
Step 3: AMP <=> ADP. ATP + AMP <=> 2 ADP (R00127, EC 2.7.4.3). Catalysed by adenylate kinase: NE061598_06705.
Step 4: ADP <=> ATP. ATP + NDP <=> ADP + Nucleoside triphosphate (R00331, EC 2.7.4.6). Catalysed by nucleoside-diphosphate kinase: NE061598_02000.

Deoxyribonucleotide biosynthesis, ADP/GDP/CDP/UDP => dATP/dGTP/dCTP/dUTP (module M00053, complete in this genome):
Step 1: ADP => dADP. dADP + Thioredoxin disulfide + H2O <=> Thioredoxin + ADP (R02017, EC 1.17.4.1). Catalysed by ribonucleoside-diphosphate reductase alpha chain: NE061598_03025; ribonucleoside-diphosphate reductase beta chain: NE061598_03015.
Step 2: dADP <=> dATP. ATP + dADP <=> ADP + dATP (R01137, EC 2.7.4.6). Catalysed by nucleoside-diphosphate kinase: NE061598_02000.
Step 3: New starting compound: GDP => dGDP. dGDP + Thioredoxin disulfide + H2O <=> GDP + Thioredoxin (R02019, EC 1.17.4.1). Catalysed by ribonucleoside-diphosphate reductase alpha chain: NE061598_03025; ribonucleoside-diphosphate reductase beta chain: NE061598_03015.
Step 4: dGDP <=> dGTP. ATP + dGDP <=> ADP + dGTP (R01857, EC 2.7.4.6). Catalysed by nucleoside-diphosphate kinase: NE061598_02000.
Step 5: New starting compound: CDP => dCDP. dCDP + Thioredoxin disulfide + H2O <=> Thioredoxin + CDP (R02024, EC 1.17.4.1). Catalysed by ribonucleoside-diphosphate reductase alpha chain: NE061598_03025; ribonucleoside-diphosphate reductase beta chain: NE061598_03015.
Step 6: dCDP => dCTP. ATP + dCDP <=> ADP + dCTP (R02326, EC 2.7.4.6). Catalysed by nucleoside-diphosphate kinase: NE061598_02000.
Step 7: New starting compound: UDP => dUDP. dUDP + Thioredoxin disulfide + H2O <=> Thioredoxin + UDP (R02018, EC 1.17.4.1). Catalysed by ribonucleoside-diphosphate reductase alpha chain: NE061598_03025; ribonucleoside-diphosphate reductase beta chain: NE061598_03015.
Step 8: dUDP => dUTP. ATP + dUDP <=> ADP + dUTP (R02331, EC 2.7.4.6). Catalysed by nucleoside-diphosphate kinase: NE061598_02000.

Further reactions:
Adenosine => Inosine. Adenosine + H2O <=> Inosine + Ammonia (R01560, EC 3.5.4.4). Catalysed by adenosine deaminase: NE061598_08190; purine-nucleoside/S-methyl-5'-thioadenosine phosphorylase / adenosine deaminase: NE061598_03480.
Inosine <=> Hypoxanthine. Inosine + Orthophosphate <=> Hypoxanthine + alpha-D-Ribose 1-phosphate (R01863, EC 2.4.2.1). Catalysed by purine-nucleoside phosphorylase: NE061598_04400; purine-nucleoside/S-methyl-5'-thioadenosine phosphorylase / adenosine deaminase: NE061598_03480.
Guanosine <=> Guanine. Guanosine + Orthophosphate <=> Guanine + alpha-D-Ribose 1-phosphate (R02147, EC 2.4.2.1). Catalysed by purine-nucleoside phosphorylase: NE061598_04400; purine-nucleoside/S-methyl-5'-thioadenosine phosphorylase / adenosine deaminase: NE061598_03480.
D-Ribose 5-phosphate => 5-Phospho-alpha-D-ribose 1-diphosphate. ATP + D-Ribose 5-phosphate <=> AMP + 5-Phospho-alpha-D-ribose 1-diphosphate (R01049, EC 2.7.6.1). Catalysed by ribose-phosphate pyrophosphokinase: NE061598_03855.
1-(5'-Phosphoribosyl)-5-amino-4-imidazolecarboxamide <=> 5-Amino-4-imidazolecarboxyamide. 1-(5'-Phosphoribosyl)-5-amino-4-imidazolecarboxamide + Diphosphate <=> 5-Amino-4-imidazolecarboxyamide + 5-Phospho-alpha-D-ribose 1-diphosphate (R04378, EC 2.4.2.7). Catalysed by adenine phosphoribosyltransferase: NE061598_00425.
Adenine => Hypoxanthine. Adenine + H2O <=> Hypoxanthine + Ammonia (R01244, EC 3.5.4.2). Catalysed by adenine deaminase: NE061598_05380.
Hypoxanthine => IMP. IMP + Diphosphate <=> Hypoxanthine + 5-Phospho-alpha-D-ribose 1-diphosphate (R01132, EC 2.4.2.8). Catalysed by hypoxanthine phosphoribosyltransferase: NE061598_01170.
Adenine <=> Deoxyadenosine. Deoxyadenosine + Orthophosphate <=> Adenine + 2-Deoxy-D-ribose 1-phosphate (R02557, EC 2.4.2.1). Catalysed by purine-nucleoside phosphorylase: NE061598_04400.
dAMP <=> dADP. ATP + dAMP <=> ADP + dADP (R01547, EC 2.7.4.3). Catalysed by adenylate kinase: NE061598_06705.
Deoxyadenosine => Deoxyinosine. Deoxyadenosine + H2O <=> Deoxyinosine + Ammonia (R02556, EC 3.5.4.4). Catalysed by adenosine deaminase: NE061598_08190.
Deoxyinosine <=> Hypoxanthine. Deoxyinosine + Orthophosphate <=> Hypoxanthine + 2-Deoxy-D-ribose 1-phosphate (R02748, EC 2.4.2.1). Catalysed by purine-nucleoside phosphorylase: NE061598_04400.
AMP <=> Adenine. AMP + Diphosphate <=> Adenine + 5-Phospho-alpha-D-ribose 1-diphosphate (R00190, EC 2.4.2.7). Catalysed by adenine phosphoribosyltransferase: NE061598_00425.
Adenosine <=> Adenine. Adenosine + Orthophosphate <=> Adenine + alpha-D-Ribose 1-phosphate (R01561, EC 2.4.2.1). Catalysed by purine-nucleoside phosphorylase: NE061598_04400; purine-nucleoside/S-methyl-5'-thioadenosine phosphorylase / adenosine deaminase: NE061598_03480.
Xanthine => Xanthosine 5'-phosphate. Xanthosine 5'-phosphate + Diphosphate <=> Xanthine + 5-Phospho-alpha-D-ribose 1-diphosphate (R02142, EC 2.4.2.8). Catalysed by hypoxanthine phosphoribosyltransferase: NE061598_01170.
Xanthosine <=> Xanthine. Xanthosine + Orthophosphate <=> Xanthine + alpha-D-Ribose 1-phosphate (R02297, EC 2.4.2.1). Catalysed by purine-nucleoside phosphorylase: NE061598_04400.
P1,P4-Bis(5'-adenosyl)tetraphosphate => ADP. P1,P4-Bis(5'-adenosyl)tetraphosphate + H2O <=> 2 ADP (R00125, EC 3.6.1.41). Catalysed by bis(5'-nucleosyl)-tetraphosphatase (symmetrical): apaH (NE061598_02625).
Guanine => GMP. GMP + Diphosphate <=> Guanine + 5-Phospho-alpha-D-ribose 1-diphosphate (R01229, EC 2.4.2.8). Catalysed by hypoxanthine phosphoribosyltransferase: NE061598_01170.
dGTP => dGMP. dGTP + H2O <=> dGMP + Diphosphate (R01855, EC 3.6.1.-). Catalysed by XTP/dITP diphosphohydrolase: NE061598_08755.
dGMP <=> dGDP. ATP + dGMP <=> ADP + dGDP (R02090, EC 2.7.4.8). Catalysed by guanylate kinase: NE061598_08215.
N6-Succino-2-amino-2'-deoxyadenylate => dZMP. N6-Succino-2-amino-2'-deoxyadenylate <=> dZMP + Fumarate (R12851, EC 4.3.2.2). Catalysed by adenylosuccinate lyase: NE061598_00095.
dZMP => dZDP. dZMP + ATP <=> dZDP + ADP (R12852, EC 2.7.4.8). Catalysed by guanylate kinase: NE061598_08215.
dZDP => dZTP. dZDP + ATP <=> dZTP + ADP (R12853, EC 2.7.4.6). Catalysed by nucleoside-diphosphate kinase: NE061598_02000.
Deoxyguanosine <=> Guanine. Deoxyguanosine + Orthophosphate <=> Guanine + 2-Deoxy-D-ribose 1-phosphate (R01969, EC 2.4.2.1). Catalysed by purine-nucleoside phosphorylase: NE061598_04400.
dGTP => Deoxyguanosine. dGTP + H2O <=> Deoxyguanosine + Triphosphate (R01856, EC 3.1.5.1). Catalysed by dGTPase: NE061598_04105.
GTP => Guanosine 3'-diphosphate 5'-triphosphate. ATP + GTP <=> AMP + Guanosine 3'-diphosphate 5'-triphosphate (R00429, EC 2.7.6.5). Catalysed by GTP pyrophosphokinase: NE061598_08430; GTP diphosphokinase / guanosine-3',5'-bis(diphosphate) 3'-diphosphatase: NE061598_04630.
Guanosine 3'-diphosphate 5'-triphosphate <=> Guanosine 3',5'-bis(diphosphate). Guanosine 3'-diphosphate 5'-triphosphate + H2O <=> Guanosine 3',5'-bis(diphosphate) + Orthophosphate (R03409, EC 3.6.1.11, 3.6.1.40). Catalysed by exopolyphosphatase / guanosine-5'-triphosphate,3'-diphosphate pyrophosphatase: NE061598_08060.
Guanosine 3',5'-bis(diphosphate) <=> GDP. Guanosine 3',5'-bis(diphosphate) + H2O <=> GDP + Diphosphate (R00336, EC 3.1.7.2). Catalysed by GTP diphosphokinase / guanosine-3',5'-bis(diphosphate) 3'-diphosphatase: NE061598_04630.
IDP <=> ITP. ATP + IDP <=> ADP + ITP (R00722, EC 2.7.4.6). Catalysed by nucleoside-diphosphate kinase: NE061598_02000.
ITP => IMP. ITP + H2O <=> IMP + Diphosphate (R00720, EC 3.6.1.66). Catalysed by XTP/dITP diphosphohydrolase: NE061598_08755.
alpha-D-Ribose 1-phosphate <=> D-Ribose 5-phosphate (R01057, EC 5.4.2.2, 5.4.2.7). Catalysed by phosphoglucomutase: NE061598_02305; phosphopentomutase: NE061598_00640.
XTP => Xanthosine 5'-phosphate. XTP + H2O <=> Xanthosine 5'-phosphate + Diphosphate (R02720, EC 3.6.1.66). Catalysed by XTP/dITP diphosphohydrolase: NE061598_08755.
dIDP <=> dITP. ATP + dIDP <=> ADP + dITP (R03530, EC 2.7.4.6). Catalysed by nucleoside-diphosphate kinase: NE061598_02000.
dITP => 2'-Deoxyinosine 5'-phosphate. dITP + H2O <=> 2'-Deoxyinosine 5'-phosphate + Diphosphate (R03531, EC 3.6.1.66). Catalysed by XTP/dITP diphosphohydrolase: NE061598_08755.
Sulfate => Adenylyl sulfate. ATP + Sulfate <=> Diphosphate + Adenylyl sulfate (R00529, EC 2.7.7.4). Catalysed by sulfate adenylyltransferase subunit 1: NE061598_06015.
Adenylyl sulfate => 3'-Phosphoadenylyl sulfate. ATP + Adenylyl sulfate <=> ADP + 3'-Phosphoadenylyl sulfate (R00509, EC 2.7.1.25). Catalysed by adenylylsulfate kinase: NE061598_06010.

Modules complete in this genome:
De novo purine biosynthesis, PRPP + glutamine => IMP (M00048)
Adenine ribonucleotide biosynthesis, IMP => ADP,ATP (M00049)
Guanine ribonucleotide biosynthesis, IMP => GDP,GTP (M00050)
Deoxyribonucleotide biosynthesis, ADP/GDP/CDP/UDP => dATP/dGTP/dCTP/dUTP (M00053)
PRPP biosynthesis, ribose-5P => PRPP (M00005)
